One subsystem of AGORA2 Staphylococcus aureus subsp aureus JH9, a genome-scale metabolic model of Staphylococcus aureus subsp aureus JH9, version 2.01: 24 reactions and 26 genes.

- 5-Deoxyadenosine + Water → 5-deoxyribose + Adenine in the cytosol. 5-deoxyadenosine nuclosidase, no gene assigned.
- N(2)-acetyl-L-ornithine + 2-Oxoglutarate ⇌ 2-acetamido-5-oxopentanoate + L-glutamate in the cytosol. acetylornithine transaminase (EC 2.6.1.11), encoded by 359786.13.212_7.peg or 359786.13.222_7.peg.
- N(2)-acetyl-L-ornithine + L-glutamate ⇌ N-acetyl-L-glutamate(2-) + Ornithine in the cytosol. ornithine transacetylase (EC 2.3.1.35), encoded by 359786.13.2180_17.peg.
- N-acetyl-L-glutamate(2-) + ATP → N-acetyl-L-gamma-glutamyl phosphate(3-) + ADP in the cytosol. acetylglutamate kinase (EC 2.7.2.8), encoded by 359786.13.211_19_1.peg.
- 2-Oxoglutarate + Ornithine → L-Glutamate 5-semialdehyde + L-glutamate in the cytosol. ornithine transaminase (EC 2.6.1.13), encoded by SAURJH9_RS00890.
- S-Adenosyl-L-methionine + proton → S-Adenosylmethioninamine + Carbon dioxide in the cytosol. Adenosylmethionine Decarboxylase (EC 4.1.1.50), no gene assigned.
- Allophanate + Water + 3 proton → 2 Carbon dioxide + 2 Ammonium in the cytosol. allophanate hydrolase (EC 3.5.1.54), encoded by (SAURJH9_RS03955 or SAURJH9_RS08880) and (SAURJH9_RS08875 or SAURJH9_RS03960).
- 4-Guanidinobutanamide + Water → 4-Guanidinobutanoate + Ammonium in the cytosol. amidase (EC 3.5.1.4), encoded by SAURJH9_RS11210.
- Water + 2-Phenylacetamide → Ammonium + phenylacetate in the cytosol. amidase (EC 3.5.1.4), encoded by SAURJH9_RS11210.
- Acetamide + Water → Acetate + Ammonium in the cytosol. amidase (EC 3.5.1.4), encoded by SAURJH9_RS11210.
- Acrylamide + Water → acrylate + Ammonium in the cytosol. amidase (EC 3.5.1.4), encoded by SAURJH9_RS11210.
- L-arginine + Water → L-citrulline + Ammonium in the cytosol. Arginine deiminase (EC 3.5.3.6), encoded by SAURJH9_RS14500.
- L-arginine + proton → agmatinium(2+) + Carbon dioxide in the cytosol. arginine decarboxylase (EC 4.1.1.19), encoded by SAURJH9_RS02650.
- agmatinium(2+) + Water → Putrescine + Urea in the cytosol. agmatinase (EC 3.5.3.11), no gene assigned.
- Water + 2 proton + Urea → Carbon dioxide + 2 Ammonium in the cytosol. urease (EC 3.5.1.5), encoded by (SAURJH9_RS12585 and SAURJH9_RS12580 and SAURJH9_RS12590) or (SAURJH9_RS12605 and SAURJH9_RS12610 and SAURJH9_RS12600 and SAURJH9_RS12595).
- ATP + Carbon dioxide + Ammonium ⇌ ADP + Carbamoyl phosphate + 2 proton in the cytosol. Carbamate kinase (EC 2.7.2.2), encoded by SAURJH9_RS06535 or SAURJH9_RS14485.
- 2-Oxoglutarate + erythro-4-hydroxy-L-glutamate(1-) → 4-hydroxy-2-oxoglutarate(2-) + L-glutamate in the cytosol. L-Erythro-4-Hydroxyglutamate:2-Oxoglutarate Aminotransferase (EC 2.6.1.1), encoded by SAURJH9_RS10815.
- 5-Methylthioadenosine + Water → 5-Methylthio-D-ribose + Adenine in the cytosol. methylthioadenosine nucleosidase (EC 3.2.2.16), encoded by SAURJH9_RS08820 and SAURJH9_RS08820.
- L-arginine + proton + Nicotinamide adenine dinucleotide phosphate - reduced + O2 → Water + Nicotinamide adenine dinucleotide phosphate + N-(omega)-Hydroxyarginine in the cytosol. Nitric Oxide Synthase (Intermediate Forming) (EC 1.14.13.39), encoded by SAURJH9_RS10695.
- Nicotinamide adenine dinucleotide phosphate - reduced + 2 N-(omega)-Hydroxyarginine + 2 O2 → 2 L-citrulline + 2 Water + proton + Nicotinamide adenine dinucleotide phosphate + 2 Nitric oxide in the cytosol. N-(omega)-Hydroxyarginine,NADPH:oxygen oxidoreductase (nitric-oxide-forming) (EC 1.14.13.165), encoded by SAURJH9_RS10695.
- Nicotinamide adenine dinucleotide phosphate + L-proline ⇌ 1-Pyrroline-5-carboxylate + 2 proton + Nicotinamide adenine dinucleotide phosphate - reduced in the cytosol. L-ProlineNADP+ 5-oxidoreductase (EC 1.5.1.2), encoded by SAURJH9_RS08330.
- Nicotinamide adenine dinucleotide + L-proline → 1-Pyrroline-5-carboxylate + 2 proton + Nicotinamide adenine dinucleotide - reduced in the cytosol. L-ProlineNAD+ 5-Oxidoreductase (EC 1.5.1.2, 1.5.99.8), encoded by SAURJH9_RS08330.
- Flavin adenine dinucleotide oxidized + L-proline → 1-Pyrroline-5-carboxylate + Flavin adenine dinucleotide reduced + proton in the cytosol. Proline Dehydrogenase (EC 1.5.-.-, 1.5.99.8), encoded by SAURJH9_RS09705.
- trans-4-hydroxy-L-proline + Flavin adenine dinucleotide oxidized ⇌ L-1-Pyrroline-3-hydroxy-5-carboxylate + Flavin adenine dinucleotide reduced + proton in the cytosol. Proline dehydrogenase (trans-4-Hydroxy-L-proline) (EC 1.5.99.8), encoded by SAURJH9_RS09705.

Subsystem: Arginine and proline metabolism